ModelinRefCondition_pgp181_c (bgoli/cbmpy-dev): genome-scale metabolic model of an organism or community that the file does not name
File ModelinRefCondition_pgp181_c.xml in the GitHub repository bgoli/cbmpy-dev.
Model "FAMESynFBAModel_5a03c09ddb57799ed03435916b9114e0" (cbmpy_fbc_model) generated with CBMPy (0.7.3.346) on Sun, 09 Oct 2016 21:56:09.

The model has 905 reactions, 817 metabolites and 0 genes. Metabolites by compartment: cytosol 696, periplasm 59, extracellular space 52, thylakoid lumen 10.
The model file names no subsystems; reactions are grouped by the subsystem or pathway that their identifiers have in BiGG, VMH, KEGG or MetaCyc, so a group may be only a fragment of its pathway.

Subsystems (reactions, genes):
- Cell Envelope Biosynthesis: 70, 0
- Cofactor and Prosthetic Group Biosynthesis: 67, 0
- Exchange and demand reactions: 61, 0
- Reactions with no subsystem: 47, 0
- Transport, Outer Membrane Porin: 44, 0
- Nucleotide Salvage Pathway: 40, 0
- Transport: 35, 0
- Arginine and proline metabolism: 34, 0
- Fatty acid biosynthesis: 30, 0
- Glycerophospholipid metabolism: 24, 0
- Transport, Inner Membrane: 23, 0
- Galactolipids metabolism: 23, 0
- Glycolysis / Gluconeogenesis: 22, 0
- Alternate Carbon Metabolism: 19, 0
- Tyrosine, Tryptophan, and Phenylalanine Metabolism: 19, 0
- tRNA charging: 19, 0
- Porphyrin and chlorophyll metabolism: 19, 0
- Purine and Pyrimidine Biosynthesis: 17, 0
- Oxidative Phosphorylation: 16, 0
- Valine, leucine, and isoleucine metabolism: 14, 0
- Carotenoid biosynthesis: 13, 0
- Pentose phosphate pathway: 12, 0
- Folate Metabolism: 12, 0
- Photosynthesis: 11, 0
- Inorganic Ion Transport and Metabolism: 11, 0
- Sulfolipid Biosynthesis: 10, 0
- Histidine metabolism: 10, 0
- Threonine and Lysine Metabolism: 10, 0
- Citric Acid Cycle: 7, 0
- Ubiquinone and other pterpenoids biosynthesis: 7, 0
- Alanine and Aspartate Metabolism: 6, 0
- Cysteine Metabolism: 6, 0
- Glutamate metabolism: 6, 0
- Lipopolysaccharide Biosynthesis / Recycling: 5, 0
- Pyruvate metabolism: 5, 0
- Glyoxylate and dicarboxylate metabolism: 5, 0
- Nitrogen metabolism: 5, 0
- Methionine Metabolism: 5, 0
- Vitamins and Cofactor Biosynthesis: 4, 0
- Riboflavin metabolism: 3, 0
- Starch and sucrose metabolism: 3, 0
- Fructose and mannose metabolism: 3, 0
- Terpenoid backbone biosynthesis: 3, 0
- Methylglyoxal Metabolism: 3, 0
- Anaplerotic Reactions: 3, 0
- Membrane Lipid Metabolism: 3, 0
- Peptidoglycan biosynthesis: 2, 0
- Vitamin B6 metabolism: 2, 0
- Butanoate metabolism: 2, 0
- Glyoxylate Metabolism: 2, 0
- Cofactor biosynthesis: Vitamin B12: 2, 0
- Heme Degradation: 2, 0
- PHB byosynthesis: 2, 0
- Nucleotides: 2, 0
- cyanophycin metabolism: 2, 0
- Central Metabolism: 2, 0
- Steroid biosynthesis: 2, 0
- Purine metabolism: 2, 0
- NAD Metabolism: 2, 0
- Pyrimidine metabolism: 2, 0
- Gluconeogenesis: 2, 0
- Glycine, serine, alanine, and threonine metabolism: 2, 0
- Polyprenyl Metabolism: 2, 0
- Glycogen and sucrose metabolism: 2, 0
- Tyrosine metabolism: 2, 0
- Folate biosynthesis: 2, 0
- Galactose metabolism: 2, 0
- Glutathione metabolism: 2, 0
- Glycine and Serine Metabolism: 2, 0
- Purine synthesis: 2, 0
- Transport: Thylakoid Membrane: 2, 0
- Nucleotide Metabolism: 1, 0
- Tetrahydrobiopterin: 1, 0
- ROS Detoxification: 1, 0
- Respiration: 1, 0
- Carbon fixation: 1, 0
- TCA cycle: 1, 0
- Amino Acid Metabolism: 1, 0
- Sulfur Cysteine and methionine metabolism: 1, 0
- Sterol Metabolism: 1, 0
- beta-Alanine metabolism: 1, 0
- Pyridoxine Metabolism: 1, 0
- Hydrogen production: 1, 0
- Phenylalanine metabolism: 1, 0
- Transport, Outer Membrane: 1, 0
- Cholesterol metabolism: 1, 0
- Thiamin Biosynthesis: 1, 0
- Thiamine metabolism: 1, 0
- CoA Biosynthesis: 1, 0
- Transport, extracellular: 1, 0
- Urea cycle/amino group metabolism: 1, 0
- Calvin cycle/Pentose phosphate pathway: 1, 0
- Biomass and maintenance functions: 1, 0
- IMP Biosynthesis: 1, 0
- Transport, ABC system: 1, 0
- Vitamin B12 metabolism: 1, 0
- COA SYNTHESIS: 1, 0
- Tryptophan metabolism: 1, 0
- Peptidoglycan Metabolism: 1, 0
- Cofactor and Prosthetic Group Biosynthesis, Porphyrin and Chlorophyll Metabolism: 1, 0
- Heme synthesis: 1, 0
- Inositol phosphate metabolism: 1, 0
- Terpenoid Biosynthesis: 1, 0
- Phenylalanine, tyrosine and tryptophan biosynthesis: 1, 0
- Glycerolipid metabolism: 1, 0
- Phylloquinone biosynthesis: 1, 0
- Glycine, serine and threonine metabolism: 1, 0
- Methionine and cysteine metabolism: 1, 0
- UREA CYCLE: 1, 0
- Photorespiration/Glyoxylate Degredation: 1, 0
- Aminosugar metabolism: 1, 0
- Carbohydrate Metabolism: 1, 0

Biomass reaction BiomassLipid: 0.13211 Digalactosyl-diacylglycerol(n-C16) + 0.009757 Digalactosyl-diacylglycerol(n-C16_1) + 0.00226 Digalactosyl-diacylglycerol(n-C18_0) + 0.002953 Digalactosyl-diacylglycerol(n-C18_1) + 0.002953 Digalactosyl-diacylglycerol(n-C18_1) + 0.033727 Digalactosyl-diacylglycerol(n-C18_2) + 0.073361 Digalactosyl-diacylglycerol(n-C18_3) + 0.000963 Digalactosyl-diacylglycerol(n-C18_3) + 0.00398 Digalactosyl-diacylglycerol(n-C18_4) + 0.192938 1,2-Diacyl-3-beta-D-galactosyl-sn-glycerol (n-C16) + 0.01123 1,2-Diacyl-3-beta-D-galactosyl-sn-glycerol (n-C16_1) + 0.000497 1,2-Diacyl-3-beta-D-galactosyl-sn-glycerol (n-C18_0) + 0.004602 1,2-Diacyl-3-beta-D-galactosyl-sn-glycerol (n-C18_1) + 0.004602 1,2-Diacyl-3-beta-D-galactosyl-sn-glycerol (n-C18_1) + 0.061434 1,2-Diacyl-3-beta-D-galactosyl-sn-glycerol (n-C18_2) + 0.091587 1,2-Diacyl-3-beta-D-galactosyl-sn-glycerol (n-C18_3) + 0.00046 1,2-Diacyl-3-beta-D-galactosyl-sn-glycerol (n-C18_3) + 0.002761 1,2-Diacyl-3-beta-D-galactosyl-sn-glycerol (n-C18_4) + 0.05087 Phosphatidylglycerol (dihexadecanoyl, n-C16_0) + 0.000867 Phosphatidylglycerol (dihexadec-9-enoyl, n-C16_1) + 0.001744 Phosphatidylglycerol (dioctadecanoyl, n-C18_0) + 0.003246 Phosphatidylglycerol (dioctadec-9-enoyl, n-C18_1) + 0.003246 Phosphatidylglycerol (dioctadec-enoyl, n-C18_1) + 0.032967 Phosphatidylglycerol (dioctadec-9-12-dienoyl, n-C18_2) + 6e-06 Phosphatidylglycerol (dioctadec-6-9-12-trienoyl, n-C18_3) + 0.008236 Phosphatidylglycerol (dioctadec-9-12-15-trienoyl, n-C18_3) + 6e-06 Phosphatidylglycerol (dioctadec-6-9-12-15-tetraenoyl, n-C18_4) + 0.151958 Sulfoquinovosyldiacylglycerol (n-C16_0) + 0.017555 Sulfoquinovosyldiacylglycerol (n-C16_1) + 0.003336 Sulfoquinovosyldiacylglycerol (n-C18_0) + 0.01952 Sulfoquinovosyldiacylglycerol (n-C18_1) + 0.01952 Sulfoquinovosyldiacylglycerol (n-C18_1) + 0.051887 Sulfoquinovosyldiacylglycerol (n-C18_2) + 0.001606 Sulfoquinovosyldiacylglycerol (n-C18_3) + 0.002224 Sulfoquinovosyldiacylglycerol (n-C18_3) + 6e-06 Sulfoquinovosyldiacylglycerol (n-C18_4) => Biomass Lipid

Biomass reaction BiomassProtein: 0.0849442 L-Alanine + 0.050423 L-Arginine + 0.0405602 L-Asparagine + 0.050323 L-Aspartate + 0.00996374 L-Cysteine + 0.0556556 L-Glutamine + 0.0605881 L-Glutamate + 0.0738726 Glycine + 0.018619 L-Histidine + 0.0628011 L-Isoleucine + 0.114131 L-Leucine + 0.0418688 L-Lysine + 0.0196255 L-Methionine + 0.040158 L-Phenylalanine + 0.0513274 L-Proline + 0.0580707 L-Serine + 0.0549512 L-Threonine + 0.0154991 L-Tryptophan + 0.0291865 L-Tyrosine + 0.0674315 L-Valine + 4.32 ATP + 4.32 H2O => 4.32 ADP + 4.32 Phosphate + 4.32 H+ + Biomass Protein